guanosinenucleotidesless thanigreater thandenovoless than/igreater thanbiosynthesis in an organism or community that the file does not name
Subsystem of Core_model_1_0_0_alpha (Subasree514/Flux_Simulations), a genome-scale metabolic model of an organism or community that the file does not name. It holds 9 reactions.

1. GDPKIN-RXN:NIL (GDPKIN_RXN_c), EC 2.7.4.6
   ATP + GDP ⇌ ADP + GTP  (cytoplasm)

2. GDPKIN-RXN:NIL (GDPKIN_RXN_m), EC 2.7.4.6
   ATP + GDP ⇌ ADP + GTP  (mitochondrion)

3. GDPKIN-RXN:NIL (GDPKIN_RXN_p), EC 2.7.4.6
   ATP + GDP ⇌ ADP + GTP  (plastid)

4. GDPREDUCT-RXN:NIL (GDPREDUCT_RXN_p), EC 1.17.4.1
   GDP + Reduced thioredoxin → dGDP + Oxidized thioredoxin + H2O  (plastid)

5. DGDPKIN-RXN:NIL (DGDPKIN_RXN_p), EC 2.7.4.6
   ATP + dGDP → ADP + dGTP  (plastid)

6. GUANYL-KIN-RXN:Guanylate kinase (GUANYL_KIN_RXN_p), EC 2.7.4.8
   ATP + GMP → ADP + GDP  (plastid)

7. IMP-DEHYDROG-RXN:NIL (IMP_DEHYDROG_RXN_c), EC 1.1.1.205
   IMP + NAD + H2O → NADH + H+ + XANTHOSINE-5-PHOSPHATE  (cytoplasm)

8. GMP-SYN-GLUT-RXN:GMP synthetase (glutamine-hydrolysing) (GMP_SYN_GLUT_RXN_c), EC 6.3.5.2
   ATP + L-Glutamine + H2O + XANTHOSINE-5-PHOSPHATE → AMP + L-Glutamate + GMP + PPi + 2 H+  (cytoplasm)

9. GUANYL-KIN-RXN:Guanylate kinase (GUANYL_KIN_RXN_c), EC 2.7.4.8
   ATP + GMP → ADP + GDP  (cytoplasm)